One subsystem of KBase model GCF_001702175.1, a genome-scale metabolic model of Secundilactobacillus paracollinoides: 4 reactions and 7 genes.
The model file names no subsystems; reactions are grouped by the subsystem or pathway that their identifiers have in BiGG, VMH, KEGG or MetaCyc, so a group may be only a fragment of its pathway.

reaction | equation | compartment | EC | gene rule | PMID
2-phenylacetamide amidohydrolase | H2O + H+ + 2-Phenylacetamide <-> NH3 + PACT | cytosol | 3.5.1.4 | AYR62_RS10905 | -
acetaldehyde:NAD+ oxidoreductase (CoA-acetylating) | NAD + CoA + Acetaldehyde <-> NADH + Acetyl-CoA + H+ | cytosol | 1.2.1.10 | AYR62_RS12475 | -
(S)-3-hydroxyacyl-CoA:NAD+ oxidoreductase | NAD + 4 H+ + (3S)-3-Hydroxyadipyl-CoA <-> NADH + 3-Oxoadipyl-CoA | cytosol | 1.1.1.157, 1.1.1.35 | AYR62_RS13795 and AYR62_RS03065 and AYR62_RS02050 and AYR62_RS01865 | -
L-Phenylalanine:2-oxoglutarate aminotransferase | 2-Oxoglutarate + L-Phenylalanine <-> L-Glutamate + Phenylpyruvate | cytosol | 2.6.1.1, 2.6.1.5, 2.6.1.57 | AYR62_RS10620 | -

Genes: AYR62_RS10905, AYR62_RS12475, AYR62_RS13795, AYR62_RS03065, AYR62_RS02050, AYR62_RS01865, AYR62_RS10620

Subsystem: Phenylalanine metabolism